One subsystem of 1261068.4 (emmamglass/Gardnerella_Pangenome), a genome-scale metabolic model of Gardnerella vaginalis JCP8151B: 5 reactions and 6 genes.
The model file names no subsystems; reactions are grouped by the subsystem or pathway that their identifiers have in BiGG, VMH, KEGG or MetaCyc, so a group may be only a fragment of its pathway.
Gene identifiers with a prefix, such as gvg:HMPREF0421_20796, appear to be sequence matches in KEGG and can belong to other species.

- Inositol 3-phosphate + H2O => Phosphate + L-Inositol in the cytosol. Myo-Inositol-1(Or 4)-Monophosphatase (EC 3.1.3.25), encoded by gvg:HMPREF0421_20796.
- ATP + D-Glucose <=> ADP + H+ + D-glucose-6-phosphate in the cytosol. Hexokinase (EC 2.7.1.1, 2.7.1.2), encoded by gvg:HMPREF0421_20897 or pmo:Pmob_0855.
- Glucose-1-phosphate + TTP <=> PPi + dTDPglucose in the cytosol. Dttp:Alpha-D-Glucose-1-Phosphate Thymidylyltransferase (EC 2.7.7.24), encoded by gvg:HMPREF0421_20399.
- dTDPglucose => dTDP-4-oxo-6-deoxy-D-glucose + H2O in the cytosol. Dtdp-Glucose 4,6-Dehydratase (EC 4.2.1.46), encoded by gvh:HMPREF9231_1155.
- dTDP-4-oxo-6-deoxy-D-glucose <=> dTDP-4-oxo-L-rhamnose in the cytosol. dTDP-4-dehydro-6-deoxy-D-glucose 3,5-epimerase (EC 5.1.3.13), encoded by mhos:CXR34_13810.

Subsystem: Streptomycin biosynthesis